Microbial metabolism in diverse environments - Paraburkholderia xenovorans LB400 (part 1 of 4)
KEGG pathway bxe01120
Organism: Paraburkholderia xenovorans LB400 (Prokaryotes > Bacteria > Betaproteobacteria > Paraburkholderia)
Derived from the reference map by orthology, which does not show that the pathway is active here.
Class: Pathway map

[Reductive pentose phosphate cycle (Calvin cycle) (module M00165, complete in this genome)]
1. CO2 + D-Ribulose 1,5-bisphosphate <=> 3-Phospho-D-glycerate. D-Ribulose 1,5-bisphosphate + CO2 + H2O <=> 2 3-Phospho-D-glycerate (R00024, EC 4.1.1.39). Catalysed by ribulose-bisphosphate carboxylase large chain: Bxe_B2453; ribulose-bisphosphate carboxylase small chain: Bxe_B2452.
2. 3-Phospho-D-glycerate <=> 3-Phospho-D-glyceroyl phosphate. ATP + 3-Phospho-D-glycerate <=> ADP + 3-Phospho-D-glyceroyl phosphate (R01512, EC 2.7.2.3). Catalysed by phosphoglycerate kinase: Bxe_A0689.
3. 3-Phospho-D-glyceroyl phosphate <=> D-Glyceraldehyde 3-phosphate. D-Glyceraldehyde 3-phosphate + Orthophosphate + NAD+ <=> 3-Phospho-D-glyceroyl phosphate + NADH + H+ (R01061, EC 1.2.1.12). Catalysed by glyceraldehyde 3-phosphate dehydrogenase (phosphorylating): Bxe_A0566.
4. D-Glyceraldehyde 3-phosphate <=> Glycerone phosphate (R01015, EC 5.3.1.1). Catalysed by triosephosphate isomerase (TIM): Bxe_A3216.
5. D-Glyceraldehyde 3-phosphate + Glycerone phosphate <=> D-Fructose 1,6-bisphosphate. D-Fructose 1,6-bisphosphate <=> Glycerone phosphate + D-Glyceraldehyde 3-phosphate (R01068, EC 4.1.2.13). Catalysed by fructose-bisphosphate aldolase, class I: Bxe_B1334; fructose-bisphosphate aldolase, class II: Bxe_A0691, Bxe_B2447.
6. D-Fructose 1,6-bisphosphate <=> D-Fructose 6-phosphate. D-Fructose 1,6-bisphosphate + H2O <=> D-Fructose 6-phosphate + Orthophosphate (R00762, EC 3.1.3.11). Catalysed by fructose-1,6-bisphosphatase I / sedoheptulose-1,7-bisphosphatase: Bxe_B2450; fructose-1,6-bisphosphatase I: Bxe_B2450, Bxe_A0920.
7. D-Fructose 6-phosphate + D-Glyceraldehyde 3-phosphate <=> D-Erythrose 4-phosphate + D-Xylulose 5-phosphate (R01067, EC 2.2.1.1). Catalysed by transketolase: Bxe_A0565, Bxe_B1309, Bxe_B2448, Bxe_B2699.
8. D-Erythrose 4-phosphate + Glycerone phosphate <=> Sedoheptulose 1,7-bisphosphate. Sedoheptulose 1,7-bisphosphate <=> Glycerone phosphate + D-Erythrose 4-phosphate (R01829, EC 4.1.2.13). Catalysed by fructose-bisphosphate aldolase, class I: Bxe_B1334; fructose-bisphosphate aldolase, class II: Bxe_A0691, Bxe_B2447.
9. From the product of step 7: D-Erythrose 4-phosphate + D-Fructose 6-phosphate <=> Sedoheptulose 7-phosphate + D-Glyceraldehyde 3-phosphate. Sedoheptulose 7-phosphate + D-Glyceraldehyde 3-phosphate <=> D-Erythrose 4-phosphate + D-Fructose 6-phosphate (R08575, EC 2.2.1.2). Catalysed by transaldolase: Bxe_A3318.
10. From the product of step 8: Sedoheptulose 1,7-bisphosphate <=> Sedoheptulose 7-phosphate. Sedoheptulose 1,7-bisphosphate + H2O <=> Sedoheptulose 7-phosphate + Orthophosphate (R01845, EC 3.1.3.11, 3.1.3.37). Catalysed by fructose-1,6-bisphosphatase I / sedoheptulose-1,7-bisphosphatase: Bxe_B2450.
11. Sedoheptulose 7-phosphate + D-Glyceraldehyde 3-phosphate <=> D-Ribose 5-phosphate + D-Xylulose 5-phosphate (R01641, EC 2.2.1.1). Catalysed by transketolase: Bxe_A0565, Bxe_B1309, Bxe_B2448, Bxe_B2699.
12. D-Ribose 5-phosphate <=> D-Ribulose 5-phosphate (R01056, EC 5.3.1.6). Catalysed by ribose 5-phosphate isomerase A: Bxe_A2538.
13. From the product of step 11: D-Xylulose 5-phosphate <=> D-Ribulose 5-phosphate. D-Ribulose 5-phosphate <=> D-Xylulose 5-phosphate (R01529, EC 5.1.3.1). Catalysed by ribulose-phosphate 3-epimerase: Bxe_A0463, Bxe_B2446.
14. D-Ribulose 5-phosphate <=> D-Ribulose 1,5-bisphosphate. ATP + D-Ribulose 5-phosphate <=> ADP + D-Ribulose 1,5-bisphosphate (R01523, EC 2.7.1.19). Catalysed by phosphoribulokinase: Bxe_B2449.

[Pentose phosphate pathway (Pentose phosphate cycle) (module M00004, complete in this genome)]
1. beta-D-Glucose 6-phosphate <=> D-Glucono-1,5-lactone 6-phosphate. beta-D-Glucose 6-phosphate + NADP+ <=> D-Glucono-1,5-lactone 6-phosphate + NADPH + H+ (R02736, EC 1.1.1.363, 1.1.1.49). Catalysed by glucose-6-phosphate 1-dehydrogenase: Bxe_A3452, Bxe_B0215, Bxe_B1764. Alternatively: beta-D-Glucose 6-phosphate + NAD+ <=> D-Glucono-1,5-lactone 6-phosphate + NADH + H+ (R10907, EC 1.1.1.363). Catalysed by glucose-6-phosphate 1-dehydrogenase: Bxe_A3452, Bxe_B0215, Bxe_B1764.
2. D-Glucono-1,5-lactone 6-phosphate <=> 6-Phospho-D-gluconate. D-Glucono-1,5-lactone 6-phosphate + H2O <=> 6-Phospho-D-gluconate (R02035, EC 3.1.1.31). Catalysed by 6-phosphogluconolactonase: Bxe_A3453, Bxe_C0539; 6-phosphogluconolactonase: Bxe_A3304.
3. 6-Phospho-D-gluconate <=> D-Ribulose 5-phosphate. 6-Phospho-D-gluconate + NADP+ <=> D-Ribulose 5-phosphate + CO2 + NADPH + H+ (R01528, EC 1.1.1.44). Catalysed by 6-phosphogluconate dehydrogenase: Bxe_B1341, Bxe_B2210. Alternatively: 6-Phospho-D-gluconate + NAD+ <=> D-Ribulose 5-phosphate + CO2 + NADH + H+ (R10221, EC 1.1.1.343). Catalysed by 6-phosphogluconate dehydrogenase: Bxe_B1341, Bxe_B2210.
4. D-Ribulose 5-phosphate <=> D-Xylulose 5-phosphate. Reaction R01529 (Bxe_A0463, Bxe_B2446), as in step 13 of module M00165.
5. From the product of step 3: D-Ribulose 5-phosphate <=> D-Ribose 5-phosphate. Reaction R01056 (Bxe_A2538), as in step 12 of module M00165.
6. D-Ribose 5-phosphate + D-Xylulose 5-phosphate <=> Sedoheptulose 7-phosphate + D-Glyceraldehyde 3-phosphate. Reaction R01641 (Bxe_A0565, Bxe_B1309, Bxe_B2448, Bxe_B2699), as in step 11 of module M00165.
7. Sedoheptulose 7-phosphate + D-Glyceraldehyde 3-phosphate <=> D-Erythrose 4-phosphate + D-Fructose 6-phosphate. Reaction R08575 (Bxe_A3318), as in step 9 of module M00165.
8. D-Erythrose 4-phosphate + D-Xylulose 5-phosphate <=> D-Fructose 6-phosphate + D-Glyceraldehyde 3-phosphate. Reaction R01067 (Bxe_A0565, Bxe_B1309, Bxe_B2448, Bxe_B2699), as in step 7 of module M00165.
9. D-Fructose 6-phosphate <=> alpha-D-Glucose 6-phosphate. alpha-D-Glucose 6-phosphate <=> D-Fructose 6-phosphate (R13199, EC 5.3.1.9). Catalysed by glucose-6-phosphate isomerase: Bxe_A2287.
10. alpha-D-Glucose 6-phosphate <=> beta-D-Glucose 6-phosphate (R02739, EC 5.3.1.9). Catalysed by glucose-6-phosphate isomerase: Bxe_A2287.

[Biphenyl degradation, biphenyl => 2-oxopent-4-enoate + benzoate (module M00543, complete in this genome)]
1. Biphenyl <=> cis-2,3-Dihydro-2,3-dihydroxybiphenyl. Biphenyl + Oxygen + NADH + H+ <=> cis-2,3-Dihydro-2,3-dihydroxybiphenyl + NAD+ (R05263, EC 1.14.12.18). Catalysed by biphenyl 2,3-dioxygenase subunit alpha: bphA1 (Bxe_C1197); biphenyl 2,3-dioxygenase subunit beta: bphA2 (Bxe_C1196); biphenyl 2,3-dioxygenase ferredoxin component: bphA3 (Bxe_C1194); biphenyl 2,3-dioxygenase ferredoxin reductase component: bphA4 (Bxe_C1193). Alternatively: Biphenyl + Oxygen + NADPH + H+ <=> cis-2,3-Dihydro-2,3-dihydroxybiphenyl + NADP+ (R05264, EC 1.14.12.18). Catalysed by biphenyl 2,3-dioxygenase subunit alpha: bphA1; biphenyl 2,3-dioxygenase subunit beta: bphA2; biphenyl 2,3-dioxygenase ferredoxin component: bphA3; biphenyl 2,3-dioxygenase ferredoxin reductase component: bphA4.
2. cis-2,3-Dihydro-2,3-dihydroxybiphenyl <=> Biphenyl-2,3-diol. cis-2,3-Dihydro-2,3-dihydroxybiphenyl + NAD+ <=> Biphenyl-2,3-diol + NADH + H+ (R05239, EC 1.3.1.56). Catalysed by cis-2,3-dihydrobiphenyl-2,3-diol dehydrogenase: bphB (Bxe_C1192).
3. Biphenyl-2,3-diol <=> 2-Hydroxy-6-oxo-6-phenylhexa-2,4-dienoate. Biphenyl-2,3-diol + Oxygen <=> 2-Hydroxy-6-oxo-6-phenylhexa-2,4-dienoate (R03462, EC 1.13.11.39). Catalysed by biphenyl-2,3-diol 1,2-dioxygenase: bphC (Bxe_C1191).
4. 2-Hydroxy-6-oxo-6-phenylhexa-2,4-dienoate <=> 2-Hydroxy-2,4-pentadienoate + Benzoate. 2-Hydroxy-6-oxo-6-phenylhexa-2,4-dienoate + H2O <=> Benzoate + 2-Hydroxy-2,4-pentadienoate (R02606, EC 3.7.1.8). Catalysed by 2,6-dioxo-6-phenylhexa-3-enoate hydrolase: bphD (Bxe_C1186).
5. New starting compound: 4-Chlorobiphenyl <=> cis-2,3-Dihydro-2,3-dihydroxy-4'-chlorobiphenyl. 4-Chlorobiphenyl + Oxygen + NADH + H+ <=> cis-2,3-Dihydro-2,3-dihydroxy-4'-chlorobiphenyl + NAD+ (R05261, EC 1.14.12.18). Catalysed by biphenyl 2,3-dioxygenase subunit alpha: bphA1; biphenyl 2,3-dioxygenase subunit beta: bphA2; biphenyl 2,3-dioxygenase ferredoxin component: bphA3; biphenyl 2,3-dioxygenase ferredoxin reductase component: bphA4. Alternatively: 4-Chlorobiphenyl + Oxygen + NADPH + H+ <=> cis-2,3-Dihydro-2,3-dihydroxy-4'-chlorobiphenyl + NADP+ (R05262, EC 1.14.12.18). Catalysed by biphenyl 2,3-dioxygenase subunit alpha: bphA1; biphenyl 2,3-dioxygenase subunit beta: bphA2; biphenyl 2,3-dioxygenase ferredoxin component: bphA3; biphenyl 2,3-dioxygenase ferredoxin reductase component: bphA4.
6. cis-2,3-Dihydro-2,3-dihydroxy-4'-chlorobiphenyl <=> 2,3-Dihydroxy-4'-chlorobiphenyl. cis-2,3-Dihydro-2,3-dihydroxy-4'-chlorobiphenyl + NAD+ <=> 2,3-Dihydroxy-4'-chlorobiphenyl + NADH + H+ (R05241, EC 1.3.1.56). Catalysed by cis-2,3-dihydrobiphenyl-2,3-diol dehydrogenase: bphB.
7. 2,3-Dihydroxy-4'-chlorobiphenyl <=> 2-Hydroxy-6-oxo-6-(4'-chlorophenyl)-hexa-2,4-dienoate. 2,3-Dihydroxy-4'-chlorobiphenyl + Oxygen <=> 2-Hydroxy-6-oxo-6-(4'-chlorophenyl)-hexa-2,4-dienoate (R05245, EC 1.13.11.39). Catalysed by biphenyl-2,3-diol 1,2-dioxygenase: bphC.
8. 2-Hydroxy-6-oxo-6-(4'-chlorophenyl)-hexa-2,4-dienoate <=> 2-Hydroxy-2,4-pentadienoate + 4-Chlorobenzoate. 2-Hydroxy-6-oxo-6-(4'-chlorophenyl)-hexa-2,4-dienoate + H2O <=> 4-Chlorobenzoate + 2-Hydroxy-2,4-pentadienoate (R05359, EC 3.7.1.8). Catalysed by 2,6-dioxo-6-phenylhexa-3-enoate hydrolase: bphD.

[Benzoate degradation, benzoate => catechol / methylbenzoate => methylcatechol (module M00551, complete in this genome)]
1. Benzoate <=> (1R,6S)-1,6-Dihydroxycyclohexa-2,4-diene-1-carboxylate. Benzoate + NADH + H+ + Oxygen <=> (1R,6S)-1,6-Dihydroxycyclohexa-2,4-diene-1-carboxylate + NAD+ (R05621, EC 1.14.12.10). Catalysed by benzoate/toluate 1,2-dioxygenase subunit alpha: benA (Bxe_B0915); benzoate/toluate 1,2-dioxygenase subunit beta: benB (Bxe_B0914); benzoate/toluate 1,2-dioxygenase reductase component: benC (Bxe_B0913).
2. (1R,6S)-1,6-Dihydroxycyclohexa-2,4-diene-1-carboxylate <=> Catechol. (1R,6S)-1,6-Dihydroxycyclohexa-2,4-diene-1-carboxylate + NAD+ <=> Catechol + NADH + CO2 + H+ (R00813, EC 1.3.1.25). Catalysed by dihydroxycyclohexadiene carboxylate dehydrogenase: benD (Bxe_B0912).
3. New starting compound: Toluate <=> cis-1,2-Dihydroxy-4-methylcyclohexa-3,5-diene-1-carboxylate. Toluate + Oxygen + NADH + H+ <=> cis-1,2-Dihydroxy-4-methylcyclohexa-3,5-diene-1-carboxylate + NAD+ (R05290, EC 1.14.12.-). Catalysed by benzoate/toluate 1,2-dioxygenase subunit alpha: benA; benzoate/toluate 1,2-dioxygenase subunit beta: benB; benzoate/toluate 1,2-dioxygenase reductase component: benC.
4. cis-1,2-Dihydroxy-4-methylcyclohexa-3,5-diene-1-carboxylate <=> 4-Methylcatechol. cis-1,2-Dihydroxy-4-methylcyclohexa-3,5-diene-1-carboxylate + NAD+ <=> 4-Methylcatechol + CO2 + NADH + H+ (R05292, EC 1.3.1.67). Catalysed by dihydroxycyclohexadiene carboxylate dehydrogenase: benD.
5. New starting compound: o-Toluate <=> 1,2-Dihydroxy-6-methylcyclohexa-3,5-dienecarboxylate. o-Toluate + Oxygen + NADH + H+ <=> 1,2-Dihydroxy-6-methylcyclohexa-3,5-dienecarboxylate + NAD+ (R05428, EC 1.14.12.-). Catalysed by benzoate/toluate 1,2-dioxygenase subunit alpha: benA; benzoate/toluate 1,2-dioxygenase subunit beta: benB; benzoate/toluate 1,2-dioxygenase reductase component: benC.
6. 1,2-Dihydroxy-6-methylcyclohexa-3,5-dienecarboxylate <=> 2,3-Dihydroxytoluene. 1,2-Dihydroxy-6-methylcyclohexa-3,5-dienecarboxylate + NAD+ <=> 2,3-Dihydroxytoluene + NADH + CO2 + H+ (R05314, EC 1.3.1.68). Catalysed by dihydroxycyclohexadiene carboxylate dehydrogenase: benD.
7. New starting compound: m-Methylbenzoate <=> 1,6-Dihydroxy-5-methylcyclohexa-2,4-dienecarboxylate. m-Methylbenzoate + NADH + Oxygen + H+ <=> 1,6-Dihydroxy-5-methylcyclohexa-2,4-dienecarboxylate + NAD+ (R05665, EC 1.14.12.-). Catalysed by benzoate/toluate 1,2-dioxygenase subunit alpha: benA; benzoate/toluate 1,2-dioxygenase subunit beta: benB; benzoate/toluate 1,2-dioxygenase reductase component: benC.
8. 1,6-Dihydroxy-5-methylcyclohexa-2,4-dienecarboxylate <=> 2,3-Dihydroxytoluene. 1,6-Dihydroxy-5-methylcyclohexa-2,4-dienecarboxylate + NAD+ <=> 2,3-Dihydroxytoluene + CO2 + NADH + H+ (R05309, EC 1.3.1.-). Catalysed by dihydroxycyclohexadiene carboxylate dehydrogenase: benD.

[Trans-cinnamate degradation, trans-cinnamate => acetyl-CoA (module M00545, complete in this genome)]
1. trans-Cinnamate <=> cis-3-(3-Carboxyethenyl)-3,5-cyclohexadiene-1,2-diol. trans-Cinnamate + Oxygen + NADH + H+ <=> cis-3-(3-Carboxyethenyl)-3,5-cyclohexadiene-1,2-diol + NAD+ (R06783, EC 1.14.12.19). Catalysed by 3-phenylpropionate/trans-cinnamate dioxygenase ferredoxin reductase component: Bxe_A3591, Bxe_B0185, Bxe_C0579, Bxe_C0951.
2. cis-3-(3-Carboxyethenyl)-3,5-cyclohexadiene-1,2-diol <=> trans-2,3-Dihydroxycinnamate. Reaction R06785. No gene is listed for this step.
3. From the substrate of step 1: trans-Cinnamate => trans-3-Hydroxycinnamate. Reaction R06781. No gene is listed for this step.
4. trans-3-Hydroxycinnamate <=> trans-2,3-Dihydroxycinnamate. trans-3-Hydroxycinnamate + Oxygen + NADH + H+ <=> trans-2,3-Dihydroxycinnamate + H2O + NAD+ (R06787, EC 1.14.13.127). Catalysed by 3-(3-hydroxy-phenyl)propionate hydroxylase: Bxe_A2727, Bxe_B0428, Bxe_B1226, Bxe_B2329, Bxe_C0990.
5. trans-2,3-Dihydroxycinnamate <=> 2-Hydroxy-6-ketononatrienedioate. trans-2,3-Dihydroxycinnamate + Oxygen <=> 2-Hydroxy-6-ketononatrienedioate (R06788, EC 1.13.11.16). Catalysed by 2,3-dihydroxyphenylpropionate 1,2-dioxygenase: Bxe_B2328.
6. 2-Hydroxy-6-ketononatrienedioate <=> 2-Hydroxy-2,4-pentadienoate. 2-Hydroxy-6-ketononatrienedioate + H2O <=> 2-Hydroxy-2,4-pentadienoate + Fumarate (R06789, EC 3.7.1.14). Catalysed by 2-hydroxy-6-oxonona-2,4-dienedioate hydrolase: Bxe_B2323.
7. 2-Hydroxy-2,4-pentadienoate <=> 4-Hydroxy-2-oxopentanoate. 2-Hydroxy-2,4-pentadienoate + H2O <=> 4-Hydroxy-2-oxopentanoate (R02601, EC 4.2.1.80). Catalysed by 2-keto-4-pentenoate hydratase: amnF (Bxe_A1149), Bxe_A3548, Bxe_B2327; 2-oxopent-4-enoate/cis-2-oxohex-4-enoate hydratase: bphH (Bxe_C1189).
8. 4-Hydroxy-2-oxopentanoate <=> Acetaldehyde. Acetaldehyde + Pyruvate <=> 4-Hydroxy-2-oxopentanoate (R00750, EC 4.1.3.39). Catalysed by 4-hydroxy 2-oxovalerate aldolase: amnG (Bxe_A1152), Bxe_A3546, Bxe_B2325; 4-hydroxy-2-oxovalerate/4-hydroxy-2-oxohexanoate aldolase: bphI (Bxe_C1187).
9. Acetaldehyde <=> Acetyl-CoA. Acetaldehyde + CoA + NAD+ <=> Acetyl-CoA + NADH + H+ (R00228, EC 1.2.1.10). Catalysed by acetaldehyde dehydrogenase: amnH (Bxe_A1151), Bxe_A3547, Bxe_B2326; acetaldehyde/propanal dehydrogenase: bphJ (Bxe_C1188).

[Methylcitrate cycle (module M00982, complete in this genome)]
1. Oxaloacetate + Propanoyl-CoA <=> 2-Methylcitrate. 2-Methylcitrate + CoA <=> Propanoyl-CoA + Oxaloacetate + H2O (R00931, EC 2.3.3.5). Catalysed by 2-methylcitrate synthase: Bxe_B2302, Bxe_B2900.
2. 2-Methylcitrate <=> 2-Methyl-trans-aconitate. 2-Methylcitrate <=> 2-Methyl-trans-aconitate + H2O (R11263, EC 4.2.1.117). Catalysed by 2-methylcitrate dehydratase (2-methyl-trans-aconitate forming): Bxe_B2301.
3. 2-Methyl-trans-aconitate <=> (Z)-But-2-ene-1,2,3-tricarboxylate (R11264, EC 5.3.3.-). Catalysed by 2-methylaconitate isomerase: Bxe_B2300.
  Alternative to steps 2-3: 2-Methylcitrate <=> (Z)-But-2-ene-1,2,3-tricarboxylate. 2-Methylcitrate <=> (Z)-But-2-ene-1,2,3-tricarboxylate + H2O (R04424, EC 4.2.1.79). Catalysed by 2-methylcitrate dehydratase: Bxe_B2902.
4. (Z)-But-2-ene-1,2,3-tricarboxylate <=> (2S,3R)-3-Hydroxybutane-1,2,3-tricarboxylate. (2S,3R)-3-Hydroxybutane-1,2,3-tricarboxylate <=> (Z)-But-2-ene-1,2,3-tricarboxylate + H2O (R04425, EC 4.2.1.99). Catalysed by aconitate hydratase 2 / 2-methylisocitrate dehydratase: Bxe_B1533; aconitate hydratase A / 2-methylisocitrate dehydratase: Bxe_B2903.
5. (2S,3R)-3-Hydroxybutane-1,2,3-tricarboxylate <=> Succinate. (2S,3R)-3-Hydroxybutane-1,2,3-tricarboxylate <=> Pyruvate + Succinate (R00409, EC 4.1.3.30). Catalysed by isocitrate/methylisocitrate lyase: Bxe_A1651.
6. Succinate <=> Fumarate. Quinone + Succinate <=> Hydroquinone + Fumarate (R02164, EC 1.3.5.1). Catalysed by succinate dehydrogenase flavoprotein subunit: Bxe_B2893; succinate dehydrogenase iron-sulfur subunit: Bxe_B2892; succinate dehydrogenase cytochrome b subunit: Bxe_B2895; succinate dehydrogenase membrane anchor subunit: Bxe_B2894.
7. Fumarate <=> (S)-Malate. (S)-Malate <=> Fumarate + H2O (R01082, EC 4.2.1.2). Catalysed by fumarate hydratase, class I: Bxe_A3136; fumarate hydratase, class II: Bxe_A1038.
8. (S)-Malate <=> Oxaloacetate. (S)-Malate + NAD+ <=> Oxaloacetate + NADH + H+ (R00342, EC 1.1.1.37). Catalysed by malate dehydrogenase: Bxe_B2898.

[Homoprotocatechuate degradation, homoprotocatechuate => 2-oxohept-3-enedioate (module M00533, complete in this genome)]
1. 3,4-Dihydroxyphenylacetate <=> 2-Hydroxy-5-carboxymethylmuconate semialdehyde. 3,4-Dihydroxyphenylacetate + Oxygen <=> 2-Hydroxy-5-carboxymethylmuconate semialdehyde (R03303, EC 1.13.11.15). Catalysed by 3,4-dihydroxyphenylacetate 2,3-dioxygenase: Bxe_B2031.
2. 2-Hydroxy-5-carboxymethylmuconate semialdehyde <=> 5-Carboxymethyl-2-hydroxymuconate. 2-Hydroxy-5-carboxymethylmuconate semialdehyde + NAD+ + H2O <=> 5-Carboxymethyl-2-hydroxymuconate + NADH + H+ (R04418, EC 1.2.1.60). Catalysed by 5-carboxymethyl-2-hydroxymuconic-semialdehyde dehydrogenase: Bxe_B2030.
3. 5-Carboxymethyl-2-hydroxymuconate <=> 5-Carboxy-2-oxohept-3-enedioate (R04379, EC 5.3.3.10). Catalysed by 5-carboxymethyl-2-hydroxymuconate isomerase: Bxe_B2032.
4. 5-Carboxy-2-oxohept-3-enedioate <=> 2-Hydroxyhepta-2,4-dienedioate. 5-Carboxy-2-oxohept-3-enedioate <=> 2-Hydroxyhepta-2,4-dienedioate + CO2 (R04380, EC 4.1.1.68). Catalysed by 5-oxopent-3-ene-1,2,5-tricarboxylate decarboxylase / 2-hydroxyhepta-2,4-diene-1,7-dioate isomerase: Bxe_B2028, Bxe_B2029.
5. 2-Hydroxyhepta-2,4-dienedioate <=> 2-Oxohept-3-enedioate. 2-Oxohept-3-enedioate <=> 2-Hydroxyhepta-2,4-dienedioate (R04134, EC 5.3.3.-). Catalysed by 5-oxopent-3-ene-1,2,5-tricarboxylate decarboxylase / 2-hydroxyhepta-2,4-diene-1,7-dioate isomerase: Bxe_B2028, Bxe_B2029.

[Cumate degradation, p-cumate => 2-oxopent-4-enoate + 2-methylpropanoate (module M00539, complete in this genome)]
1. p-Cumate <=> cis-2,3-Dihydroxy-2,3-dihydro-p-cumate. p-Cumate + Oxygen + NADH + H+ <=> cis-2,3-Dihydroxy-2,3-dihydro-p-cumate + NAD+ (R05247, EC 1.14.12.25). Catalysed by p-cumate 2,3-dioxygenase subunit alpha: Bxe_A3556; p-cumate 2,3-dioxygenase subunit beta: Bxe_A3555; p-cumate 2,3-dioxygenase ferredoxin component: Bxe_A3552; p-cumate 2,3-dioxygenase ferredoxin reductase component: Bxe_A3557.
2. cis-2,3-Dihydroxy-2,3-dihydro-p-cumate <=> 2,3-Dihydroxy-p-cumate. cis-2,3-Dihydroxy-2,3-dihydro-p-cumate + NAD+ <=> 2,3-Dihydroxy-p-cumate + NADH + H+ (R05240, EC 1.3.1.58). Catalysed by 2,3-dihydroxy-2,3-dihydro-p-cumate dehydrogenase: Bxe_A3553.
3. 2,3-Dihydroxy-p-cumate <=> 2-Hydroxy-3-carboxy-6-oxo-7-methylocta-2,4-dienoate. 2,3-Dihydroxy-p-cumate + Oxygen <=> 2-Hydroxy-3-carboxy-6-oxo-7-methylocta-2,4-dienoate (R05248, EC 1.13.11.-). Catalysed by 2,3-dihydroxy-p-cumate/2,3-dihydroxybenzoate 3,4-dioxygenase: Bxe_A3554.
4. 2-Hydroxy-3-carboxy-6-oxo-7-methylocta-2,4-dienoate <=> 2-Hydroxy-6-oxo-7-methylocta-2,4-dienoate. 2-Hydroxy-3-carboxy-6-oxo-7-methylocta-2,4-dienoate <=> 2-Hydroxy-6-oxo-7-methylocta-2,4-dienoate + CO2 (R05377, EC 4.1.1.-). Catalysed by HCOMODA/2-hydroxy-3-carboxy-muconic semialdehyde decarboxylase: Bxe_A3551.
5. 2-Hydroxy-6-oxo-7-methylocta-2,4-dienoate <=> 2-Hydroxy-2,4-pentadienoate + 2-Methylpropanoate. 2-Hydroxy-6-oxo-7-methylocta-2,4-dienoate + H2O <=> 2-Methylpropanoate + 2-Hydroxy-2,4-pentadienoate (R05364, EC 3.7.1.-). Catalysed by HOMODA hydrolase: Bxe_A3549.

[Entner-Doudoroff pathway, glucose-6P => glyceraldehyde-3P + pyruvate (module M00008, complete in this genome)]
1. beta-D-Glucose 6-phosphate <=> D-Glucono-1,5-lactone 6-phosphate. Reaction R02736 (Bxe_A3452, Bxe_B0215, Bxe_B1764), as in step 1 of module M00004.
2. D-Glucono-1,5-lactone 6-phosphate <=> 6-Phospho-D-gluconate. Reaction R02035 (Bxe_A3453, Bxe_C0539, Bxe_A3304), as in step 2 of module M00004.
3. 6-Phospho-D-gluconate <=> 2-Dehydro-3-deoxy-6-phospho-D-gluconate. 6-Phospho-D-gluconate <=> 2-Dehydro-3-deoxy-6-phospho-D-gluconate + H2O (R02036, EC 4.2.1.12). Catalysed by phosphogluconate dehydratase: Bxe_A0589.
4. 2-Dehydro-3-deoxy-6-phospho-D-gluconate <=> D-Glyceraldehyde 3-phosphate + Pyruvate (R05605, EC 4.1.2.14). Catalysed by 2-dehydro-3-deoxyphosphogluconate aldolase / (4S)-4-hydroxy-2-oxoglutarate aldolase: Bxe_A0590.

[Assimilatory sulfate reduction, sulfate => H2S (module M00176, complete in this genome)]
1. Sulfate <=> Adenylyl sulfate. ATP + Sulfate <=> Diphosphate + Adenylyl sulfate (R00529, EC 2.7.7.4). Catalysed by sulfate adenylyltransferase subunit 1: Bxe_A3660; sulfate adenylyltransferase subunit 2: Bxe_A3661.
2. Adenylyl sulfate <=> 3'-Phosphoadenylyl sulfate. ATP + Adenylyl sulfate <=> ADP + 3'-Phosphoadenylyl sulfate (R00509, EC 2.7.1.25). Catalysed by adenylylsulfate kinase: Bxe_A2481.
3. 3'-Phosphoadenylyl sulfate <=> Sulfite. Thioredoxin + 3'-Phosphoadenylyl sulfate <=> Thioredoxin disulfide + Sulfite + Adenosine 3',5'-bisphosphate (R02021, EC 1.8.4.8). Catalysed by phosphoadenosine phosphosulfate reductase: Bxe_A3662.
4. Sulfite <=> Hydrogen sulfide. Hydrogen sulfide + 3 NADP+ + 3 H2O <=> Sulfite + 3 NADPH + 3 H+ (R00858, EC 1.8.1.2). Catalysed by sulfite reductase (NADPH) flavoprotein alpha-component: Bxe_A2212; sulfite reductase (NADPH) hemoprotein beta-component: Bxe_A3664, Bxe_B0922.

[Catechol ortho-cleavage, catechol => 3-oxoadipate (module M00568, complete in this genome)]
1. Catechol <=> cis,cis-Muconate. Catechol + Oxygen <=> cis,cis-Muconate (R00817, EC 1.13.11.1). Catalysed by catechol 1,2-dioxygenase: catA (Bxe_A2109).
2. cis,cis-Muconate <=> (S)-5-Oxo-2,5-dihydrofuran-2-acetate (R06989, EC 5.5.1.1). Catalysed by muconate cycloisomerase: catB (Bxe_A2108).
3. (S)-5-Oxo-2,5-dihydrofuran-2-acetate <=> 2-Oxo-2,3-dihydrofuran-5-acetate (R06990, EC 5.3.3.4). Catalysed by muconolactone D-isomerase: catC (Bxe_A2110).
4. 2-Oxo-2,3-dihydrofuran-5-acetate <=> 3-Oxoadipate. 2-Oxo-2,3-dihydrofuran-5-acetate + H2O <=> 3-Oxoadipate (R02991, EC 3.1.1.24). Catalysed by 3-oxoadipate enol-lactonase: Bxe_A4238, Bxe_B0595, pcaD (Bxe_B0646).

[Ectoine degradation, ectoine => aspartate (module M00919, complete in this genome)]
1. Ectoine <=> N(alpha)-Acetyl-L-2,4-diaminobutyrate. Ectoine + H2O <=> N(alpha)-Acetyl-L-2,4-diaminobutyrate (R09800, EC 3.5.4.44). Catalysed by ectoine hydrolase: Bxe_C0063.
2. N(alpha)-Acetyl-L-2,4-diaminobutyrate <=> L-2,4-Diaminobutanoate. N(alpha)-Acetyl-L-2,4-diaminobutyrate + H2O <=> L-2,4-Diaminobutanoate + Acetate (R09801, EC 3.5.1.125). Catalysed by N2-acetyl-L-2,4-diaminobutanoate deacetylase: Bxe_C0058.
3. L-2,4-Diaminobutanoate <=> L-Aspartate 4-semialdehyde. L-Glutamate + L-Aspartate 4-semialdehyde <=> 2-Oxoglutarate + L-2,4-Diaminobutanoate (R06977, EC 2.6.1.76). Catalysed by L-2,4-diaminobutyrate transaminase: Bxe_C0061.
4. L-Aspartate 4-semialdehyde <=> L-Aspartate. L-Aspartate 4-semialdehyde + NAD+ + H2O <=> L-Aspartate + NADH + H+ (R09805, EC 1.2.1.-). Catalysed by aspartate-semialdehyde dehydrogenase: Bxe_C0060.

[Cymene degradation, p-cymene => p-cumate (module M00419, complete in this genome)]
1. p-Cymene <=> p-Cumic alcohol. p-Cymene + Oxygen + 2 Reduced ferredoxin + 2 H+ <=> p-Cumic alcohol + 2 Oxidized ferredoxin + H2O (R05266, EC 1.14.15.25). Catalysed by p-cymene methyl-monooxygenase: Bxe_A3561; p-cymene methyl-monooxygenase electron transfer component: Bxe_A3559.
2. p-Cumic alcohol <=> 4-Isopropylbenzaldehyde. p-Cumic alcohol + NAD+ <=> 4-Isopropylbenzaldehyde + NADH + H+ (R05232). Catalysed by p-cumic alcohol dehydrogenase: Bxe_A3563.
3. 4-Isopropylbenzaldehyde <=> p-Cumate. 4-Isopropylbenzaldehyde + NAD+ + H2O <=> p-Cumate + NADH + H+ (R05235, EC 1.2.1.29). Catalysed by p-cumic aldehyde dehydrogenase: Bxe_A3562.

[Dissimilatory nitrate reduction, nitrate => ammonia (module M00530, complete in this genome)]
1. Nitrate => Nitrite. Nitrite + Acceptor + H2O <=> Nitrate + Reduced acceptor (R00798, EC 1.7.99.-). Catalysed by nitrate reductase (cytochrome): napA (Bxe_C0367); nitrate reductase (cytochrome), electron transfer subunit: napB (Bxe_C0368). Alternatively: 2 Ferrocytochrome + Nitrate <=> 2 Ferricytochrome + Nitrite + H2O (R03071, EC 1.9.6.1). Catalysed by nitrate reductase (cytochrome): napA.
2. Nitrite <=> Ammonia. Ammonia + 3 NAD+ + 2 H2O <=> Nitrite + 3 NADH + 3 H+ (R00787, EC 1.7.1.15). Catalysed by nitrite reductase (NADH) large subunit: Bxe_A2214; nitrite reductase (NADH) small subunit: Bxe_A2213.

[Anthranilate degradation, anthranilate => catechol (module M00637, complete in this genome)]
1. Anthranilate <=> Catechol. Anthranilate + Oxygen + NADH + H+ <=> Catechol + Ammonia + CO2 + NAD+ (R00823, EC 1.14.12.1). Catalysed by anthranilate 1,2-dioxygenase large subunit: Bxe_A1102, ohbB (Bxe_A1107), Bxe_B1108, Bxe_B2348, Bxe_B2752, Bxe_C0941, andAc (Bxe_C1121); anthranilate 1,2-dioxygenase small subunit: Bxe_A1101, ohbA (Bxe_A1108), Bxe_B1109, Bxe_B2347, Bxe_B2751, Bxe_C0942, andAd (Bxe_C1120); anthranilate 1,2-dioxygenase ferredoxin component: Bxe_B1110, andAb (Bxe_C1119); anthranilate 1,2-dioxygenase ferredoxin reductase component: Bxe_B1111, andAa (Bxe_C1118). Alternatively: Anthranilate + Oxygen + NADPH + H+ <=> Catechol + Ammonia + CO2 + NADP+ (R00825, EC 1.14.12.1). Catalysed by anthranilate 1,2-dioxygenase large subunit: Bxe_A1102, ohbB, Bxe_B1108, Bxe_B2348, Bxe_B2752, Bxe_C0941, andAc; anthranilate 1,2-dioxygenase small subunit: Bxe_A1101, ohbA, Bxe_B1109, Bxe_B2347, Bxe_B2751, Bxe_C0942, andAd; anthranilate 1,2-dioxygenase ferredoxin component: Bxe_B1110, andAb; anthranilate 1,2-dioxygenase ferredoxin reductase component: Bxe_B1111, andAa.

[Phosphate acetyltransferase-acetate kinase pathway, acetyl-CoA => acetate (module M00579, complete in this genome)]
1. Acetyl-CoA <=> Acetyl phosphate. Acetyl-CoA + Orthophosphate <=> CoA + Acetyl phosphate (R00230, EC 2.3.1.8). Catalysed by phosphate acetyltransferase: Bxe_B0357, pta (Bxe_B0690), Bxe_C0052.
2. Acetyl phosphate <=> Acetate. ATP + Acetate <=> ADP + Acetyl phosphate (R00315, EC 2.7.2.1). Catalysed by acetate kinase: Bxe_B0356, Bxe_B1346, Bxe_C0051.

[CAM (Crassulacean acid metabolism), light (module M00169, complete in this genome)]
1. (S)-Malate <=> Pyruvate + CO2. (S)-Malate + NADP+ <=> Pyruvate + CO2 + NADPH + H+ (R00216, EC 1.1.1.40). Catalysed by malate dehydrogenase (oxaloacetate-decarboxylating)(NADP+): Bxe_A0283, Bxe_A0557, Bxe_A3355.
2. Pyruvate <=> Phosphoenolpyruvate. ATP + Pyruvate + Orthophosphate <=> AMP + Phosphoenolpyruvate + Diphosphate (R00206, EC 2.7.9.1). Catalysed by pyruvate, orthophosphate dikinase: Bxe_B2644.

[Catechol meta-cleavage, catechol => acetyl-CoA / 4-methylcatechol => propanoyl-CoA (module M00569, partly present)]
1. Catechol <=> 2-Hydroxymuconate semialdehyde. Reaction R00816. No gene is listed for this step.
2. 2-Hydroxymuconate semialdehyde <=> 2-Hydroxymuconate. 2-Hydroxymuconate semialdehyde + NAD+ + H2O <=> 2-Hydroxymuconate + NADH + H+ (R02762, EC 1.2.1.85). Catalysed by aminomuconate-semialdehyde/2-hydroxymuconate-6-semialdehyde dehydrogenase: amnC (Bxe_A1147).
3. 2-Hydroxymuconate <=> gamma-Oxalocrotonate (R03966, EC 5.3.2.6). Catalysed by 4-oxalocrotonate tautomerase: Bxe_A2694, Bxe_C0717.
4. gamma-Oxalocrotonate <=> 2-Hydroxy-2,4-pentadienoate. gamma-Oxalocrotonate <=> 2-Hydroxy-2,4-pentadienoate + CO2 (R02602, EC 4.1.1.77). Catalysed by 2-oxo-3-hexenedioate decarboxylase: amnE (Bxe_A1150).
5. 2-Hydroxy-2,4-pentadienoate <=> 4-Hydroxy-2-oxopentanoate. Reaction R02601 (amnF, Bxe_A3548, Bxe_B2327, bphH), as in step 7 of module M00545.
6. 4-Hydroxy-2-oxopentanoate <=> Pyruvate + Acetaldehyde. Reaction R00750 (amnG, Bxe_A3546, Bxe_B2325, bphI), as in step 8 of module M00545.
7. Acetaldehyde <=> Acetyl-CoA. Reaction R00228 (amnH, Bxe_A3547, Bxe_B2326, bphJ), as in step 9 of module M00545.
8. New starting compound: 4-Methylcatechol <=> 2-Hydroxy-5-methyl-cis,cis-muconic semialdehyde. Reaction R05295. No gene is listed for this step.
9. 2-Hydroxy-5-methyl-cis,cis-muconic semialdehyde <=> 2-Hydroxy-5-methyl-cis,cis-muconate. 2-Hydroxy-5-methyl-cis,cis-muconic semialdehyde + NAD+ + H2O <=> 2-Hydroxy-5-methyl-cis,cis-muconate + NADH + H+ (R05353, EC 1.2.1.85). Catalysed by aminomuconate-semialdehyde/2-hydroxymuconate-6-semialdehyde dehydrogenase: amnC.
10. 2-Hydroxy-5-methyl-cis,cis-muconate <=> 2-Oxo-5-methyl-cis-muconate (R05389, EC 5.3.2.6). Catalysed by 4-oxalocrotonate tautomerase: Bxe_A2694, Bxe_C0717.
11. 2-Oxo-5-methyl-cis-muconate <=> 2-Hydroxy-cis-hex-2,4-dienoate. 2-Oxo-5-methyl-cis-muconate <=> 2-Hydroxy-cis-hex-2,4-dienoate + CO2 (R05374, EC 4.1.1.77). Catalysed by 2-oxo-3-hexenedioate decarboxylase: amnE.
12. 2-Hydroxy-cis-hex-2,4-dienoate <=> 4-Hydroxy-2-oxohexanoic acid. 2-Hydroxy-cis-hex-2,4-dienoate + H2O <=> 4-Hydroxy-2-oxohexanoic acid (R05864, EC 4.2.1.132). Catalysed by 2-oxopent-4-enoate/cis-2-oxohex-4-enoate hydratase: bphH.
13. 4-Hydroxy-2-oxohexanoic acid <=> Pyruvate + Propanal. Propanal + Pyruvate <=> 4-Hydroxy-2-oxohexanoic acid (R05298, EC 4.1.3.43). Catalysed by 4-hydroxy-2-oxovalerate/4-hydroxy-2-oxohexanoate aldolase: bphI.
14. Propanal <=> Propanoyl-CoA. Propanal + NAD+ + CoA <=> Propanoyl-CoA + NADH + H+ (R09097, EC 1.2.1.87). Catalysed by acetaldehyde/propanal dehydrogenase: bphJ.

[Reductive citrate cycle (Arnon-Buchanan cycle) (module M00173, partly present)]
1. Acetyl-CoA <=> Pyruvate. Reaction R01196 or R10866. No gene is listed for this step.
2. Pyruvate <=> Phosphoenolpyruvate. ATP + Pyruvate + H2O <=> AMP + Phosphoenolpyruvate + Orthophosphate (R00199, EC 2.7.9.2). Catalysed by pyruvate, water dikinase: Bxe_A1699. Alternatively: Reaction R00206 (Bxe_B2644), as in step 2 of module M00169.
3. Phosphoenolpyruvate <=> Oxaloacetate. Orthophosphate + Oxaloacetate <=> H2O + Phosphoenolpyruvate + CO2 (R00345, EC 4.1.1.31). Catalysed by phosphoenolpyruvate carboxylase: Bxe_A3412.
4. Oxaloacetate <=> (S)-Malate. Reaction R00342 (Bxe_B2898), as in step 8 of module M00982.
5. (S)-Malate <=> Fumarate. Reaction R01082 (Bxe_A3136, Bxe_A1038), as in step 7 of module M00982.
6. Fumarate <=> Succinate. Reaction R02164 (Bxe_B2893, Bxe_B2892, Bxe_B2895, Bxe_B2894), as in step 6 of module M00982.
7. Succinate <=> Succinyl-CoA. ATP + Succinate + CoA <=> ADP + Orthophosphate + Succinyl-CoA (R00405, EC 6.2.1.5). Catalysed by succinyl-CoA synthetase alpha subunit: Bxe_A0675; succinyl-CoA synthetase beta subunit: Bxe_A0674.
8. Succinyl-CoA <=> 2-Oxoglutarate. Reaction R01197. No gene is listed for this step.
9. 2-Oxoglutarate <=> Isocitrate. Isocitrate + NADP+ <=> 2-Oxoglutarate + CO2 + NADPH + H+ (R00267, EC 1.1.1.42). Catalysed by isocitrate dehydrogenase: Bxe_A0797, Bxe_B0532.
10. Isocitrate <=> cis-Aconitate. Isocitrate <=> cis-Aconitate + H2O (R01900, EC 4.2.1.3). Catalysed by aconitate hydratase 2 / 2-methylisocitrate dehydratase: Bxe_B1533; aconitate hydratase A / 2-methylisocitrate dehydratase: Bxe_B2903.
11. cis-Aconitate <=> Citrate. Citrate <=> cis-Aconitate + H2O (R01325, EC 4.2.1.3). Catalysed by aconitate hydratase 2 / 2-methylisocitrate dehydratase: Bxe_B1533; aconitate hydratase A / 2-methylisocitrate dehydratase: Bxe_B2903.
12. Citrate <=> (3S)-Citryl-CoA. Reaction R01322. No gene is listed for this step.
13. (3S)-Citryl-CoA <=> Oxaloacetate + Acetyl-CoA. Reaction R00354. No gene is listed for this step.
